A KEGG organism pathway
Organism: Coccomyxa subellipsoidea (Eukaryotes > Plants > Green algae > Trebouxiophyceae) (part 3 of 4)
Projected from a reference pathway through KEGG orthologs, so not all of it need apply to this organism.

Further reactions
Protein C-terminal S-farnesyl-L-cysteine <=> Protein C-terminal S-farnesyl-L-cysteine methyl ester. Protein C-terminal S-farnesyl-L-cysteine + Methanol <=> Protein C-terminal S-farnesyl-L-cysteine methyl ester + H2O (R09846, EC 3.1.1.-). Catalysed by prenylcysteine alpha-carboxyl methylesterase: COCSUDRAFT_31755.
Lanosterol <=> 4,4-Dimethyl-5alpha-cholesta-8,14,24-trien-3beta-ol. Lanosterol + 6 Reduced ferredoxin + 6 H+ + 3 Oxygen <=> 4,4-Dimethyl-5alpha-cholesta-8,14,24-trien-3beta-ol + Formate + 6 Oxidized ferredoxin + 4 H2O (R12323, EC 1.14.15.36). Catalysed by sterol 14alpha-demethylase: COCSUDRAFT_54016.
Acyl-carrier protein + Malonyl-CoA <=> Malonyl-[acyl-carrier protein]. Malonyl-CoA + Acyl-carrier protein <=> CoA + Malonyl-[acyl-carrier protein] (R01626, EC 2.3.1.39). Catalysed by [acyl-carrier-protein] S-malonyltransferase: COCSUDRAFT_16677, COCSUDRAFT_27235.
Acetyl-CoA + Oxaloacetate <=> Citrate. ATP + Citrate + CoA <=> ADP + Orthophosphate + Acetyl-CoA + Oxaloacetate (R00352, EC 2.3.3.8). Catalysed by ATP citrate (pro-S)-lyase: COCSUDRAFT_53011, COCSUDRAFT_53513.
Acetyl-CoA <=> Malonyl-CoA. ATP + Acetyl-CoA + HCO3- <=> ADP + Orthophosphate + Malonyl-CoA (R00742, EC 6.4.1.2). Catalysed by acetyl-CoA carboxylase, biotin carboxylase subunit: COCSUDRAFT_64553; acetyl-CoA carboxylase carboxyl transferase subunit alpha: COCSUDRAFT_27575; acetyl-CoA carboxylase carboxyl transferase subunit beta: accD (CospP_p051); acetyl-CoA carboxylase biotin carboxyl carrier protein: COCSUDRAFT_65159; acetyl-CoA carboxylase / biotin carboxylase 1: COCSUDRAFT_26470.
Acetaldehyde <=> Acetate. Acetaldehyde + NAD+ + H2O <=> Acetate + NADH + H+ (R00710, EC 1.2.1.3). Catalysed by aldehyde dehydrogenase (NAD+): COCSUDRAFT_12562, COCSUDRAFT_31641, COCSUDRAFT_54894.
Acetate <=> Acetyl-CoA. ATP + Acetate + CoA <=> AMP + Diphosphate + Acetyl-CoA (R00235, EC 6.2.1.1). Catalysed by acetyl-CoA synthetase: COCSUDRAFT_24798, COCSUDRAFT_28174.
Propanoyl-CoA + Acetyl-CoA <=> 2-Methylacetoacetyl-CoA. Propanoyl-CoA + Acetyl-CoA <=> CoA + 2-Methylacetoacetyl-CoA (R00927, EC 2.3.1.16). Catalysed by acetyl-CoA acyltransferase 1: COCSUDRAFT_54043.
cis-beta-D-Glucosyl-2-hydroxycinnamate <=> cis-2-Hydroxycinnamate. cis-beta-D-Glucosyl-2-hydroxycinnamate + H2O <=> cis-2-Hydroxycinnamate + D-Glucose (R04998, EC 3.2.1.21). Catalysed by beta-glucosidase: COCSUDRAFT_38560.
Very-long-chain acyl-CoA + Malonyl-CoA <=> Very-long-chain 3-oxoacyl-CoA. Very-long-chain acyl-CoA + Malonyl-CoA <=> Very-long-chain 3-oxoacyl-CoA + CO2 + CoA (R10825, EC 2.3.1.199). Catalysed by 3-ketoacyl-CoA synthase: COCSUDRAFT_12119, COCSUDRAFT_12451, COCSUDRAFT_18441, COCSUDRAFT_18466, COCSUDRAFT_26029, COCSUDRAFT_36731, COCSUDRAFT_44199, COCSUDRAFT_48294, COCSUDRAFT_57989, COCSUDRAFT_58877, COCSUDRAFT_64433.
Malonyl-CoA <=> Dodecanoyl-[acyl-carrier protein]. Malonyl-CoA + Acetyl-CoA <=> Dodecanoyl-[acyl-carrier protein] (R11671). Catalysed by 3-oxoacyl-[acyl-carrier protein] reductase: COCSUDRAFT_31421, COCSUDRAFT_33281; enoyl-[acyl-carrier protein] reductase I: COCSUDRAFT_65820; [acyl-carrier-protein] S-malonyltransferase: COCSUDRAFT_16677, COCSUDRAFT_27235.
4-Hydroxybenzoate + all-trans-Nonaprenyl diphosphate <=> 3-Nonaprenyl-4-hydroxybenzoate. all-trans-Nonaprenyl diphosphate + 4-Hydroxybenzoate <=> Diphosphate + 3-Nonaprenyl-4-hydroxybenzoate (R07273, EC 2.5.1.39). Catalysed by 4-hydroxybenzoate polyprenyltransferase: COCSUDRAFT_34769.
(9Z,12Z,15Z)-Octadecatrienoic acid <=> 9(S)-HPOT. (9Z,12Z,15Z)-Octadecatrienoic acid + Oxygen <=> 9(S)-HPOT (R07864, EC 1.13.11.12). Catalysed by lipoxygenase: COCSUDRAFT_31564, COCSUDRAFT_67878.
L-Aspartate <=> Oxaloacetate. L-Aspartate + 2-Oxoglutarate <=> Oxaloacetate + L-Glutamate (R00355, EC 2.6.1.1). Catalysed by aspartate aminotransferase, chloroplastic: COCSUDRAFT_26357; aspartate aminotransferase, cytoplasmic: COCSUDRAFT_54664; aspartate aminotransferase, mitochondrial: COCSUDRAFT_18195.
Oxaloacetate <=> Phosphoenolpyruvate. ATP + Oxaloacetate <=> ADP + Phosphoenolpyruvate + CO2 (R00341, EC 4.1.1.49). Catalysed by phosphoenolpyruvate carboxykinase (ATP): COCSUDRAFT_53066.
Pyruvate <=> Phosphoenolpyruvate. ATP + Pyruvate <=> ADP + Phosphoenolpyruvate (R00200, EC 2.7.1.40). Catalysed by pyruvate kinase: COCSUDRAFT_32937, COCSUDRAFT_37338, COCSUDRAFT_53369, COCSUDRAFT_61449, COCSUDRAFT_67234.
Pyruvate <=> Acetyl-CoA. Pyruvate + CoA + NAD+ <=> Acetyl-CoA + CO2 + NADH + H+ (R00209, EC 1.2.1.104). Catalysed by pyruvate dehydrogenase E1 component subunit alpha: COCSUDRAFT_15759, COCSUDRAFT_31344, COCSUDRAFT_52298, COCSUDRAFT_63548; pyruvate dehydrogenase E1 component subunit beta: COCSUDRAFT_21931, COCSUDRAFT_53517; dihydrolipoyl dehydrogenase: COCSUDRAFT_35270, COCSUDRAFT_67663; pyruvate dehydrogenase E2 component (dihydrolipoyllysine-residue acetyltransferase): COCSUDRAFT_23293, COCSUDRAFT_26915, COCSUDRAFT_31081.
Sinapyl alcohol <=> Syringyl lignin (R03919, EC 1.11.1.7). Catalysed by peroxiredoxin 6: COCSUDRAFT_23522, COCSUDRAFT_35922.
3,4-Dihydroxy-L-phenylalanine <=> Dopamine. 3,4-Dihydroxy-L-phenylalanine <=> Dopamine + CO2 (R02080, EC 4.1.1.28). Catalysed by aromatic-L-amino-acid/L-tryptophan decarboxylase: COCSUDRAFT_24164.
Dopamine <=> 3,4-Dihydroxyphenylacetaldehyde. Dopamine + H2O + Oxygen <=> 3,4-Dihydroxyphenylacetaldehyde + Ammonia + Hydrogen peroxide (R04300, EC 1.4.3.21). Catalysed by primary-amine oxidase: COCSUDRAFT_28332, COCSUDRAFT_29142, COCSUDRAFT_45839.
L-Tyrosine <=> 3-(4-Hydroxyphenyl)pyruvate. L-Tyrosine + 2-Oxoglutarate <=> 3-(4-Hydroxyphenyl)pyruvate + L-Glutamate (R00734, EC 2.6.1.1, 2.6.1.9). Catalysed by aspartate aminotransferase, chloroplastic: COCSUDRAFT_26357; histidinol-phosphate aminotransferase: COCSUDRAFT_20907; aspartate aminotransferase, cytoplasmic: COCSUDRAFT_54664; aspartate aminotransferase, mitochondrial: COCSUDRAFT_18195; bifunctional aspartate aminotransferase and glutamate/aspartate-prephenate aminotransferase: COCSUDRAFT_66020.
L-Tyrosine <=> Tyramine. L-Tyrosine <=> Tyramine + CO2 (R00736, EC 4.1.1.28). Catalysed by aromatic-L-amino-acid/L-tryptophan decarboxylase: COCSUDRAFT_24164.
Coniferyl alcohol <=> Guaiacyl lignin (R02596, EC 1.11.1.7). Catalysed by peroxiredoxin 6: COCSUDRAFT_23522, COCSUDRAFT_35922.
4-Coumaryl alcohol <=> p-Hydroxyphenyl lignin (R04007, EC 1.11.1.7). Catalysed by peroxiredoxin 6: COCSUDRAFT_23522, COCSUDRAFT_35922.
Geranylgeranyl diphosphate <=> Phytyl diphosphate. Geranylgeranyl diphosphate + 3 H+ + 3 NADPH <=> Phytyl diphosphate + 3 NADP+ (R02063, EC 1.3.1.83). Catalysed by geranylgeranyl diphosphate/geranylgeranyl-bacteriochlorophyllide a reductase: COCSUDRAFT_31829.
Geranylgeranyl diphosphate <=> all-trans-Nonaprenyl diphosphate. Geranylgeranyl diphosphate + 5 Isopentenyl diphosphate <=> all-trans-Nonaprenyl diphosphate + 5 Diphosphate (R09251, EC 2.5.1.85). Catalysed by all-trans-nonaprenyl-diphosphate synthase: COCSUDRAFT_15266.
all-trans-Neurosporene <=> beta-Zeacarotene (R04801, EC 5.5.1.19). Catalysed by lycopene beta-cyclase: COCSUDRAFT_36181.
Dimethylallyl diphosphate <=> tRNA containing 6-isopentenyladenosine. Dimethylallyl diphosphate + tRNA adenine <=> Diphosphate + tRNA containing 6-isopentenyladenosine (R01122, EC 2.5.1.75). Catalysed by tRNA dimethylallyltransferase: COCSUDRAFT_3943.
Dimethylallyl diphosphate <=> 1-Hydroxy-2-methyl-2-butenyl 4-diphosphate. Dimethylallyl diphosphate + 2 Oxidized ferredoxin + H2O <=> 1-Hydroxy-2-methyl-2-butenyl 4-diphosphate + 2 Reduced ferredoxin + 2 H+ (R08210, EC 1.17.7.4). Catalysed by 4-hydroxy-3-methylbut-2-en-1-yl diphosphate reductase: COCSUDRAFT_53820.
Menaquinone <=> Menaquinol. Menaquinone + H+ + NADH <=> Menaquinol + NAD+ (R02964, EC 1.6.5.2). Catalysed by NAD(P)H dehydrogenase (quinone): COCSUDRAFT_31027, COCSUDRAFT_58332.
Phylloquinol <=> Phylloquinone. Phylloquinone + NADH + H+ <=> Phylloquinol + NAD+ (R03816, EC 1.6.5.2). Catalysed by NAD(P)H dehydrogenase (quinone): COCSUDRAFT_31027, COCSUDRAFT_58332.
2-Oxoglutarate <=> Succinyl-CoA. 2-Oxoglutarate + CoA + NAD+ <=> Succinyl-CoA + CO2 + NADH + H+ (R08549, EC 1.2.1.105). Catalysed by 2-oxoglutarate dehydrogenase E1 component: COCSUDRAFT_31412, COCSUDRAFT_47257; dihydrolipoyl dehydrogenase: COCSUDRAFT_35270, COCSUDRAFT_67663; 2-oxoglutarate dehydrogenase E2 component (dihydrolipoamide succinyltransferase): COCSUDRAFT_39599.
L-Glutamate <=> L-Glutamyl 5-phosphate. ATP + L-Glutamate <=> ADP + L-Glutamyl 5-phosphate (R00239, EC 2.7.2.11). Catalysed by glutamate 5-kinase: COCSUDRAFT_65318; delta-1-pyrroline-5-carboxylate synthetase: COCSUDRAFT_37765.
L-Glutamate <=> N-Acetyl-L-glutamate. Acetyl-CoA + L-Glutamate <=> CoA + N-Acetyl-L-glutamate (R00259, EC 2.3.1.1). Catalysed by glutamate N-acetyltransferase / amino-acid N-acetyltransferase: COCSUDRAFT_37487; amino-acid N-acetyltransferase: COCSUDRAFT_21827.
N-Acetyl-L-glutamate <=> N-Acetyl-L-glutamate 5-phosphate. ATP + N-Acetyl-L-glutamate <=> ADP + N-Acetyl-L-glutamate 5-phosphate (R02649, EC 2.7.2.8). Catalysed by acetylglutamate kinase: COCSUDRAFT_12011.
Uroporphyrinogen I <=> Coproporphyrinogen I. Uroporphyrinogen I <=> Coproporphyrinogen I + 4 CO2 (R04972, EC 4.1.1.37). Catalysed by uroporphyrinogen decarboxylase: COCSUDRAFT_11046, COCSUDRAFT_36798.
Coproporphyrinogen III <=> Coproporphyrin III. Coproporphyrinogen III + 3 Oxygen <=> Coproporphyrin III + 3 Hydrogen peroxide (R04178, EC 1.3.3.15). Catalysed by protoporphyrinogen/coproporphyrinogen III oxidase: COCSUDRAFT_43582.
Protoporphyrin <=> Magnesium protoporphyrin. ATP + Protoporphyrin + Magnesium cation + H2O <=> ADP + Orthophosphate + Magnesium protoporphyrin + 2 H+ (R03877, EC 6.6.1.1). Catalysed by magnesium chelatase subunit H: COCSUDRAFT_12706, COCSUDRAFT_62355; magnesium chelatase subunit D: COCSUDRAFT_54337; magnesium chelatase subunit I: COCSUDRAFT_35407, chlI (CospP_p079).
Magnesium protoporphyrin <=> Magnesium protoporphyrin monomethyl ester. S-Adenosyl-L-methionine + Magnesium protoporphyrin <=> S-Adenosyl-L-homocysteine + Magnesium protoporphyrin monomethyl ester (R04237, EC 2.1.1.11). Catalysed by magnesium-protoporphyrin O-methyltransferase: COCSUDRAFT_20752.
Magnesium protoporphyrin monomethyl ester <=> 13(1)-Hydroxy-magnesium-protoporphyrin IX 13-monomethyl ester. Magnesium protoporphyrin monomethyl ester + NADPH + H+ + Oxygen <=> 13(1)-Hydroxy-magnesium-protoporphyrin IX 13-monomethyl ester + NADP+ + H2O (R06265, EC 1.14.13.81). Catalysed by magnesium-protoporphyrin IX monomethyl ester (oxidative) cyclase: COCSUDRAFT_35563.
13(1)-Hydroxy-magnesium-protoporphyrin IX 13-monomethyl ester <=> 13(1)-Oxo-magnesium-protoporphyrin IX 13-monomethyl ester. 13(1)-Hydroxy-magnesium-protoporphyrin IX 13-monomethyl ester + NADPH + H+ + Oxygen <=> 13(1)-Oxo-magnesium-protoporphyrin IX 13-monomethyl ester + NADP+ + 2 H2O (R06266, EC 1.14.13.81). Catalysed by magnesium-protoporphyrin IX monomethyl ester (oxidative) cyclase: COCSUDRAFT_35563.
13(1)-Oxo-magnesium-protoporphyrin IX 13-monomethyl ester <=> Divinylprotochlorophyllide. 13(1)-Oxo-magnesium-protoporphyrin IX 13-monomethyl ester + NADPH + H+ + Oxygen <=> Divinylprotochlorophyllide + NADP+ + 2 H2O (R06267, EC 1.14.13.81). Catalysed by magnesium-protoporphyrin IX monomethyl ester (oxidative) cyclase: COCSUDRAFT_35563.
Heme <=> Heme O. Heme + H2O + trans,trans-Farnesyl diphosphate <=> Heme O + Diphosphate (R07411, EC 2.5.1.141). Catalysed by heme o synthase: COCSUDRAFT_52878.
Heme O <=> Heme A. Heme O + H2O + 2 Acceptor <=> Heme A + 2 Reduced acceptor (R07412, EC 1.17.99.9). Catalysed by heme a synthase: COCSUDRAFT_26626.
Heme <=> Biliverdin. Heme + 6 Reduced ferredoxin + 3 Oxygen + 6 H+ <=> Biliverdin + Fe2+ + CO + 6 Oxidized ferredoxin + 3 H2O (R11579, EC 1.14.15.20). Catalysed by heme oxygenase (biliverdin-producing, ferredoxin): COCSUDRAFT_44188, COCSUDRAFT_62659.
3-Phospho-D-glycerate <=> 3-Phospho-D-glyceroyl phosphate. ATP + 3-Phospho-D-glycerate <=> ADP + 3-Phospho-D-glyceroyl phosphate (R01512, EC 2.7.2.3). Catalysed by phosphoglycerate kinase: COCSUDRAFT_17028, COCSUDRAFT_39868, COCSUDRAFT_53354.
3-Phospho-D-glycerate <=> 3-Phosphonooxypyruvate. 3-Phospho-D-glycerate + NAD+ <=> 3-Phosphonooxypyruvate + NADH + H+ (R01513, EC 1.1.1.95). Catalysed by D-3-phosphoglycerate dehydrogenase / 2-oxoglutarate reductase: COCSUDRAFT_52981, COCSUDRAFT_53558.
L-Serine <=> Pyruvate. L-Serine <=> Pyruvate + Ammonia (R00220, EC 4.3.1.19). Catalysed by threonine dehydratase: COCSUDRAFT_20334, COCSUDRAFT_23890.
L-Serine <=> O-Phospho-L-serine. O-Phospho-L-serine + H2O <=> L-Serine + Orthophosphate (R00582, EC 3.1.3.3). Catalysed by phosphoserine phosphatase: COCSUDRAFT_19804.
O-Phospho-L-serine <=> 3-Phosphonooxypyruvate. O-Phospho-L-serine + 2-Oxoglutarate <=> 3-Phosphonooxypyruvate + L-Glutamate (R04173, EC 2.6.1.52). Catalysed by phosphoserine aminotransferase: COCSUDRAFT_66577.
L-Cystathionine <=> L-Homocysteine. L-Cystathionine + H2O <=> L-Homocysteine + Ammonia + Pyruvate (R01286, EC 4.4.1.13). Catalysed by cysteine-S-conjugate beta-lyase: COCSUDRAFT_37091.
2-(2'-Methylthio)ethylmalic acid <=> 3-(2'-Methylthio)ethylmalic acid (R08620, EC 4.2.1.170). Catalysed by 3-isopropylmalate/(R)-2-methylmalate dehydratase large subunit: COCSUDRAFT_32663.
2-Oxo-5-methylthiopentanoic acid <=> Homomethionine. 2-Oxo-5-methylthiopentanoic acid + L-Amino acid <=> Homomethionine + 2-Oxo acid (R08622, EC 2.6.1.-). Catalysed by branched-chain amino acid aminotransferase: COCSUDRAFT_26582, COCSUDRAFT_63092.
L-Homocysteine <=> L-Methionine. 5-Methyltetrahydropteroyltri-L-glutamate + L-Homocysteine <=> Tetrahydropteroyltri-L-glutamate + L-Methionine (R04405, EC 2.1.1.14). Catalysed by 5-methyltetrahydropteroyltriglutamate--homocysteine methyltransferase: COCSUDRAFT_21995.
L-Homocysteine <=> L-Methionine. S-Methyl-L-methionine + L-Homocysteine <=> 2 L-Methionine (R11063, EC 2.1.1.10). Catalysed by homocysteine S-methyltransferase: COCSUDRAFT_38052.
2-Phospho-D-glycerate <=> Phosphoenolpyruvate. 2-Phospho-D-glycerate <=> Phosphoenolpyruvate + H2O (R00658, EC 4.2.1.11). Catalysed by enolase 1/2/3: COCSUDRAFT_35576, COCSUDRAFT_38308.
2-Phospho-D-glycerate <=> 3-Phospho-D-glycerate (R01518, EC 5.4.2.11, 5.4.2.12). Catalysed by 2,3-bisphosphoglycerate-independent phosphoglycerate mutase: COCSUDRAFT_35522, COCSUDRAFT_66530; 2,3-bisphosphoglycerate-dependent phosphoglycerate mutase: COCSUDRAFT_15989.
Ammonia <=> L-Glutamine. L-Glutamine + H2O <=> L-Glutamate + Ammonia (R00256, EC 6.3.5.5). Catalysed by carbamoyl-phosphate synthase large subunit: COCSUDRAFT_25106; carbamoyl-phosphate synthase small subunit: COCSUDRAFT_54860.
L-Proline <=> (S)-1-Pyrroline-5-carboxylate. L-Proline + NAD+ <=> (S)-1-Pyrroline-5-carboxylate + NADH + H+ (R01248, EC 1.5.1.2). Catalysed by pyrroline-5-carboxylate reductase: COCSUDRAFT_27071, COCSUDRAFT_39652.
L-Proline <=> (S)-1-Pyrroline-5-carboxylate. L-Proline + NADP+ <=> (S)-1-Pyrroline-5-carboxylate + NADPH + H+ (R01251, EC 1.5.1.2). Catalysed by pyrroline-5-carboxylate reductase: COCSUDRAFT_27071, COCSUDRAFT_39652.
L-Proline <=> (S)-1-Pyrroline-5-carboxylate. L-Proline + Quinone <=> (S)-1-Pyrroline-5-carboxylate + Hydroquinone (R01253, EC 1.5.5.2). Catalysed by proline dehydrogenase: COCSUDRAFT_11422, COCSUDRAFT_83484.
ATP + Glycerol <=> ADP + sn-Glycerol 3-phosphate (R00847, EC 2.7.1.30). Catalysed by glycerol kinase: COCSUDRAFT_20832.
ADP <=> ATP. ATP + H2O <=> ADP + Orthophosphate (R00086, EC 3.6.1.5). Catalysed by apyrase: COCSUDRAFT_28740.
Links 1-Acylglycerol and Glycerol. 1-Acylglycerol + H2O <=> Glycerol + Fatty acid (R01351, EC 3.1.1.23). Catalysed by acylglycerol lipase: COCSUDRAFT_16077, COCSUDRAFT_35947, COCSUDRAFT_40270, COCSUDRAFT_65298.
Links D-Glyceraldehyde and D-Glycerate. D-Glyceraldehyde + NAD+ + H2O <=> D-Glycerate + NADH + H+ (R01752, EC 1.2.1.3). Catalysed by aldehyde dehydrogenase (NAD+): COCSUDRAFT_12562, COCSUDRAFT_31641, COCSUDRAFT_54894.
Links Triacylglycerol and 1,2-Diacyl-sn-glycerol. Triacylglycerol + H2O <=> 1,2-Diacyl-sn-glycerol + Fatty acid (R02250, EC 3.1.1.3). Catalysed by TAG lipase / steryl ester hydrolase / phospholipase A2 / LPA acyltransferase: COCSUDRAFT_20497.
1,2-Diacyl-sn-glycerol <=> Phosphatidate. Phosphatidate + H2O <=> 1,2-Diacyl-sn-glycerol + Orthophosphate (R02239, EC 3.1.3.4). Catalysed by diacylglycerol diphosphate phosphatase / phosphatidate phosphatase: COCSUDRAFT_66931.
Phosphatidylethanolamine <=> Phosphatidate. Phosphatidylethanolamine + H2O <=> Ethanolamine + Phosphatidate (R02051, EC 3.1.4.4). Catalysed by phospholipase D1/2: COCSUDRAFT_38692.
Phosphatidate <=> CDP-diacylglycerol. CTP + Phosphatidate <=> Diphosphate + CDP-diacylglycerol (R01799, EC 2.7.7.41). Catalysed by phosphatidate cytidylyltransferase: COCSUDRAFT_28982, COCSUDRAFT_35823.
Phosphatidylcholine <=> Phosphatidate. Phosphatidylcholine + H2O <=> Phosphatidate + Choline (R01310, EC 3.1.4.4). Catalysed by phospholipase D1/2: COCSUDRAFT_38692.
Phosphatidate <=> 1-Acyl-sn-glycerol 3-phosphate. Phosphatidate + CoA <=> 1-Acyl-sn-glycerol 3-phosphate + Acyl-CoA (R02241, EC 2.3.1.51). Catalysed by 1-acyl-sn-glycerol-3-phosphate acyltransferase: COCSUDRAFT_12863; lysophospholipid acyltransferase: COCSUDRAFT_27778; TAG lipase / steryl ester hydrolase / phospholipase A2 / LPA acyltransferase: COCSUDRAFT_20497.
1,2-Diacyl-sn-glycerol <=> Phosphatidate. ATP + 1,2-Diacyl-sn-glycerol <=> ADP + Phosphatidate (R02240, EC 2.7.1.107). Catalysed by diacylglycerol kinase (ATP): COCSUDRAFT_67242.
Links 1,2-Diacyl-sn-glycerol and Triacylglycerol. Phospholipid + 1,2-Diacyl-sn-glycerol <=> Lysophospholipid + Triacylglycerol (R05333, EC 2.3.1.158). Catalysed by phospholipid:diacylglycerol acyltransferase: COCSUDRAFT_37169.
Links Triacylglycerol and 1,2-Diacyl-sn-glycerol. Triacylglycerol + CoA <=> 1,2-Diacyl-sn-glycerol + Acyl-CoA (R02251, EC 2.3.1.20). Catalysed by diacylglycerol O-acyltransferase 1: COCSUDRAFT_54084; diacylglycerol O-acyltransferase 2, plant: COCSUDRAFT_29040; diacylglycerol/phytol O-acyltransferase: COCSUDRAFT_27753.
Links 1,2-Diacyl-sn-glycerol and Sulfoquinovosyldiacylglycerol. UDP-6-sulfoquinovose + 1,2-Diacyl-sn-glycerol <=> Sulfoquinovosyldiacylglycerol + UDP (R06867). Catalysed by sulfoquinovosyltransferase: COCSUDRAFT_18860.
Phosphatidylcholine <=> (9Z,12Z,15Z)-Octadecatrienoic acid. Phosphatidylcholine + H2O <=> 1-Acyl-sn-glycero-3-phosphocholine + (9Z,12Z,15Z)-Octadecatrienoic acid (R07859, EC 3.1.1.4). Catalysed by TAG lipase / steryl ester hydrolase / phospholipase A2 / LPA acyltransferase: COCSUDRAFT_20497.
Phosphatidylethanolamine <=> 1,2-Diacyl-sn-glycerol. CDP-ethanolamine + 1,2-Diacyl-sn-glycerol <=> CMP + Phosphatidylethanolamine (R02057, EC 2.7.8.1). Catalysed by ethanolaminephosphotransferase: COCSUDRAFT_53799.
Phosphatidylserine <=> Phosphatidylethanolamine. Phosphatidylethanolamine + L-Serine <=> Phosphatidylserine + Ethanolamine (R07376, EC 2.7.8.29). Catalysed by phosphatidylserine synthase 2: COCSUDRAFT_34906.
ADP <=> ATP. ATP + NDP <=> ADP + Nucleoside triphosphate (R00331, EC 2.7.4.6). Catalysed by nucleoside-diphosphate kinase: COCSUDRAFT_25723, COCSUDRAFT_33687.
L-Ornithine <=> L-Glutamate 5-semialdehyde. L-Ornithine + 2-Oxoglutarate <=> L-Glutamate 5-semialdehyde + L-Glutamate (R00667, EC 2.6.1.13). Catalysed by ornithine--oxo-acid transaminase: COCSUDRAFT_54590.
L-Glutamate 5-semialdehyde <=> L-Glutamyl 5-phosphate. L-Glutamate 5-semialdehyde + Orthophosphate + NADP+ <=> L-Glutamyl 5-phosphate + NADPH + H+ (R03313, EC 1.2.1.41). Catalysed by delta-1-pyrroline-5-carboxylate synthetase: COCSUDRAFT_37765.
N-Acetyl-L-glutamate 5-semialdehyde <=> N-Acetyl-L-glutamate 5-phosphate. N-Acetyl-L-glutamate 5-semialdehyde + Orthophosphate + NADP+ <=> N-Acetyl-L-glutamate 5-phosphate + NADPH + H+ (R03443, EC 1.2.1.38). Catalysed by N-acetyl-gamma-glutamyl-phosphate reductase: COCSUDRAFT_33707.
L-Ornithine <=> Putrescine. L-Ornithine <=> Putrescine + CO2 (R00670, EC 4.1.1.17). Catalysed by ornithine decarboxylase: COCSUDRAFT_20423, COCSUDRAFT_54963.
N-Methylputrescine <=> 1-Methylpyrrolinium. N-Methylputrescine + Oxygen + H+ <=> 1-Methylpyrrolinium + Hydrogen peroxide + Ammonia (R04027, EC 1.4.3.21). Catalysed by primary-amine oxidase: COCSUDRAFT_28332, COCSUDRAFT_29142, COCSUDRAFT_45839.
S-Adenosylmethioninamine + Putrescine <=> Spermidine. S-Adenosylmethioninamine + Putrescine <=> 5'-Methylthioadenosine + Spermidine (R01920, EC 2.5.1.16). Catalysed by spermidine synthase: COCSUDRAFT_66444.
sn-Glycerol 3-phosphate <=> Glycerone phosphate. sn-Glycerol 3-phosphate + NAD+ <=> Glycerone phosphate + NADH + H+ (R00842, EC 1.1.1.8). Catalysed by glycerol-3-phosphate dehydrogenase (NAD+): COCSUDRAFT_13410, COCSUDRAFT_42677.
sn-Glycerol 3-phosphate <=> Glycerone phosphate. sn-Glycerol 3-phosphate + FAD <=> Glycerone phosphate + FADH2 (R00848, EC 1.1.5.3). Catalysed by glycerol-3-phosphate dehydrogenase: COCSUDRAFT_27656.
sn-Glycerol 3-phosphate <=> 1-Acyl-sn-glycerol 3-phosphate. sn-Glycerol 3-phosphate + Acyl-CoA <=> 1-Acyl-sn-glycerol 3-phosphate + CoA (R00851, EC 2.3.1.15). Catalysed by glycerol-3-phosphate O-acyltransferase 3/4: COCSUDRAFT_4945.
D-Ribulose 5-phosphate <=> D-Xylulose 5-phosphate (R01529, EC 5.1.3.1). Catalysed by ribulose-phosphate 3-epimerase: COCSUDRAFT_30748.
4-Hydroxy-3-polyprenylbenzoate <=> 3,4-Dihydroxy-5-polyprenylbenzoate. 4-Hydroxy-3-polyprenylbenzoate + 2 Reduced [2Fe-2S] ferredoxin + Oxygen + 2 H+ <=> 3,4-Dihydroxy-5-polyprenylbenzoate + 2 Oxidized [2Fe-2S] ferredoxin + H2O (R08770, EC 1.14.15.45). Catalysed by 4-hydroxy-3-polyprenylbenzoate 5-hydroxylase / 2-methoxy-6-polyprenylphenol 4-hydroxylase: COCSUDRAFT_36009.
3-Methoxy-4-hydroxy-5-polyprenylbenzoate <=> 2-Polyprenyl-6-methoxyphenol. 3-Methoxy-4-hydroxy-5-polyprenylbenzoate <=> 2-Polyprenyl-6-methoxyphenol + CO2 (R08772, EC 4.1.1.130). Catalysed by 4-hydroxy-3-methoxy-5-polyprenylbenzoate decarboxylase: COCSUDRAFT_14513.
2-Polyprenyl-6-methoxyphenol <=> 2-Polyprenyl-6-methoxy-1,4-benzoquinone. 2-Polyprenyl-6-methoxyphenol + Oxygen <=> 2-Polyprenyl-6-methoxy-1,4-benzoquinone + H2O (R08773, EC 1.14.13.-). Catalysed by 4-hydroxy-3-polyprenylbenzoate 5-hydroxylase / 2-methoxy-6-polyprenylphenol 4-hydroxylase: COCSUDRAFT_36009.
2-Polyprenyl-6-methoxy-1,4-benzoquinone <=> 2-Polyprenyl-3-methyl-6-methoxy-1,4-benzoquinone. 2-Polyprenyl-6-methoxy-1,4-benzoquinone + S-Adenosyl-L-methionine <=> 2-Polyprenyl-3-methyl-6-methoxy-1,4-benzoquinone + S-Adenosyl-L-homocysteine (R08774). Catalysed by 2-methoxy-6-polyprenyl-1,4-benzoquinol methylase: COCSUDRAFT_41267.
D-Fructose 6-phosphate <=> D-Fructose 1,6-bisphosphate. ATP + D-Fructose 6-phosphate <=> ADP + D-Fructose 1,6-bisphosphate (R00756, EC 2.7.1.11). Catalysed by 6-phosphofructokinase 1: COCSUDRAFT_11132, COCSUDRAFT_52357.
D-Fructose 1,6-bisphosphate <=> Glycerone phosphate + D-Glyceraldehyde 3-phosphate (R01068, EC 4.1.2.13). Catalysed by fructose-bisphosphate aldolase, class I: COCSUDRAFT_11707, COCSUDRAFT_29980, COCSUDRAFT_34109, COCSUDRAFT_52754.
D-Glyceraldehyde 3-phosphate <=> Glycerone phosphate (R01015, EC 5.3.1.1). Catalysed by triosephosphate isomerase (TIM): COCSUDRAFT_30774, COCSUDRAFT_32333.
D-Glyceraldehyde 3-phosphate <=> 3-Phospho-D-glyceroyl phosphate. D-Glyceraldehyde 3-phosphate + Orthophosphate + NAD+ <=> 3-Phospho-D-glyceroyl phosphate + NADH + H+ (R01061, EC 1.2.1.12). Catalysed by glyceraldehyde 3-phosphate dehydrogenase (phosphorylating): COCSUDRAFT_26453, COCSUDRAFT_53355.
D-Glyceraldehyde 3-phosphate + D-Fructose 6-phosphate <=> D-Erythrose 4-phosphate + D-Xylulose 5-phosphate. D-Fructose 6-phosphate + D-Glyceraldehyde 3-phosphate <=> D-Erythrose 4-phosphate + D-Xylulose 5-phosphate (R01067, EC 2.2.1.1). Catalysed by transketolase: COCSUDRAFT_54865.
D-Glyceraldehyde 3-phosphate + Sedoheptulose 7-phosphate <=> D-Xylulose 5-phosphate + D-Ribose 5-phosphate. Sedoheptulose 7-phosphate + D-Glyceraldehyde 3-phosphate <=> D-Ribose 5-phosphate + D-Xylulose 5-phosphate (R01641, EC 2.2.1.1). Catalysed by transketolase: COCSUDRAFT_54865.
D-Ribose 5-phosphate <=> 5-Phospho-alpha-D-ribose 1-diphosphate. ATP + D-Ribose 5-phosphate <=> AMP + 5-Phospho-alpha-D-ribose 1-diphosphate (R01049, EC 2.7.6.1). Catalysed by ribose-phosphate pyrophosphokinase: COCSUDRAFT_16861.
D-Ribose 5-phosphate <=> D-Ribulose 5-phosphate (R01056, EC 5.3.1.6). Catalysed by ribose 5-phosphate isomerase A: COCSUDRAFT_13339, COCSUDRAFT_60699, COCSUDRAFT_60863.
D-Glyceraldehyde 3-phosphate + Sedoheptulose 7-phosphate <=> D-Erythrose 4-phosphate + D-Fructose 6-phosphate. Sedoheptulose 7-phosphate + D-Glyceraldehyde 3-phosphate <=> D-Erythrose 4-phosphate + D-Fructose 6-phosphate (R08575, EC 2.2.1.2). Catalysed by transaldolase: COCSUDRAFT_52130, COCSUDRAFT_64567.
D-Fructose 6-phosphate <=> D-Fructose 1,6-bisphosphate. D-Fructose 1,6-bisphosphate + H2O <=> D-Fructose 6-phosphate + Orthophosphate (R00762, EC 3.1.3.11). Catalysed by fructose-1,6-bisphosphatase I: COCSUDRAFT_27479, COCSUDRAFT_54417, COCSUDRAFT_57295.
D-Fructose 6-phosphate <=> D-Fructose 1,6-bisphosphate. Diphosphate + D-Fructose 6-phosphate <=> Orthophosphate + D-Fructose 1,6-bisphosphate (R00764, EC 2.7.1.90). Catalysed by diphosphate-dependent phosphofructokinase: COCSUDRAFT_34877.
L-2-Aminoadipate <=> 2-Oxoadipate. L-2-Aminoadipate + 2-Oxoglutarate <=> 2-Oxoadipate + L-Glutamate (R01939, EC 2.6.1.39). Catalysed by kynurenine/2-aminoadipate aminotransferase: COCSUDRAFT_44586.
2-Oxoadipate <=> Glutaryl-CoA. 2-Oxoadipate + CoA + NAD+ <=> Glutaryl-CoA + CO2 + NADH + H+ (R01933, EC 1.2.1.-). Catalysed by dihydrolipoyl dehydrogenase: COCSUDRAFT_35270, COCSUDRAFT_67663; 2-oxoglutarate dehydrogenase E2 component (dihydrolipoamide succinyltransferase): COCSUDRAFT_39599.
Cephalosporin C <=> (7R)-7-(5-Carboxy-5-oxopentanoyl)aminocephalosporinate. Cephalosporin C + H2O + Oxygen <=> (7R)-7-(5-Carboxy-5-oxopentanoyl)aminocephalosporinate + Ammonia + Hydrogen peroxide (R07400, EC 1.4.3.3). Catalysed by D-amino-acid oxidase: COCSUDRAFT_62130.
Indole <=> L-Tryptophan. L-Serine + Indole <=> L-Tryptophan + H2O (R00674, EC 4.2.1.20). Catalysed by tryptophan synthase alpha chain: COCSUDRAFT_35786; tryptophan synthase beta chain: COCSUDRAFT_54533.
S-Adenosyl-L-methionine <=> S-Adenosylmethioninamine. S-Adenosyl-L-methionine + H+ <=> S-Adenosylmethioninamine + CO2 (R00178, EC 4.1.1.50). Catalysed by S-adenosylmethionine decarboxylase: COCSUDRAFT_31759.
Urea <=> Urea-1-carboxylate. ATP + Urea + HCO3- <=> ADP + Orthophosphate + Urea-1-carboxylate (R00774, EC 6.3.4.6). Catalysed by urea/guanidine carboxylase: COCSUDRAFT_19857.
Agmatine <=> N-Carbamoylputrescine. Agmatine + H2O <=> N-Carbamoylputrescine + Ammonia (R01416, EC 3.5.3.12). Catalysed by agmatine deiminase: COCSUDRAFT_22766, COCSUDRAFT_29196, COCSUDRAFT_31523, COCSUDRAFT_35944, COCSUDRAFT_66758.
Propanoyl-CoA <=> (S)-Methylmalonyl-CoA. ATP + Propanoyl-CoA + HCO3- <=> ADP + Orthophosphate + (S)-Methylmalonyl-CoA (R01859, EC 6.4.1.3). Catalysed by propionyl-CoA carboxylase beta subunit: COCSUDRAFT_67636.
Isocitrate <=> 2-Oxoglutarate. Isocitrate + NAD+ <=> 2-Oxoglutarate + CO2 + NADH + H+ (R00709, EC 1.1.1.41). Catalysed by isocitrate dehydrogenase (NAD+): COCSUDRAFT_47333, COCSUDRAFT_65965.
Isocitrate <=> Oxalosuccinate. Isocitrate + NADP+ <=> Oxalosuccinate + NADPH + H+ (R01899, EC 1.1.1.42). Catalysed by isocitrate dehydrogenase: COCSUDRAFT_57881.

The pathway described above: Biosynthesis of secondary metabolites - Coccomyxa subellipsoidea
KEGG pathway csl01110
